Amino sugar and nucleotide sugar metabolism in Limosilactobacillus reuteri
Subsystem of 1598.864 (emmamglass/ProbioticsAndWomensHealth), a genome-scale metabolic model of Limosilactobacillus reuteri. It holds 12 reactions and 14 genes.
The model file names no subsystems; reactions are grouped by the subsystem or pathway that their identifiers have in BiGG, VMH, KEGG or MetaCyc, so a group may be only a fragment of its pathway.
The model names genes by KEGG entries, such as lre:Lreu_0403. These are probably homologs, not this organism's own genes.

1. UDP-N-acetylmuramate:NADP+ oxidoreductase, EC 1.1.1.158, 1.3.1.98
   UDP-MurNAc + NADP ⇌ UDP-N-acetylglucosamine enolpyruvate + NADPH + H+  (cytosol)
   Genes: lre:Lreu_0403

2. UDP-N-acetylmuramate:NADP+ oxidoreductase, EC 1.1.1.158, 1.3.1.98
   UDP-MurNAc + NAD ⇌ NADH + H+ + UDP-N-acetylglucosamine enolpyruvate  (cytosol)
   Genes: lre:Lreu_0403

3. RXN-1223, EC 3.13.1.1
   UDP-glucose + Sulfite ⇌ UDP-6-sulfoquinovose + H2O  (cytosol)
   Genes: calt:Cal6303_5414

4. chitobiose N-acetylglucosaminohydrolase, EC 3.2.1.52
   Chitobiose + H2O ⇌ 2 N-Acetyl-beta-D-glucosamine  (cytosol)
   Genes: rmr:Rmar_0925 or rbar:AWN76_000305 or gdj:Gdia_1396

5. D-Glucosamine-6-Phosphate Aminohydrolase (Ketol Isomerizing), EC 3.5.99.6
   D-Glucosamine phosphate + H2O ⇌ NH3 + 6-O-phosphonato-beta-D-fructofuranose  (cytosol)
   Genes: lre:Lreu_1026

6. Udp-4-Deoxy-4-Formamido-L-Arabinose:Undecaprenyl-Phosphate 4-Deoxy-4-Formamido-L-Arabinosyltransferase, EC 2.4.2.-, 2.7.8.30
   UDP-L-Ara4FN + H+ + Undecaprenylphosphate ⇌ Undecaprenyl phosphate alpha-L-Ara4FN + UDP  (cytosol)
   Genes: eha:Ethha_2523

7. N-Acetyl-D-glucosamine 6-phosphate 2-epimerase, EC 5.1.3.9
   N-Acetyl-D-glucosamine 6-phosphate ⇌ N-Acetylmannosamine 6-phosphate  (cytosol)
   Genes: plp:Ple7327_1752

8. Phosphoglucosamine Mutase, EC 5.4.2.10
   D-Glucosamine phosphate ⇌ D-Glucosamine1-phosphate  (cytosol)
   Genes: lre:Lreu_0409

9. Glucosamine-1-Phosphate N-Acetyltransferase, EC 2.3.1.157
   D-Glucosamine1-phosphate + Acetyl-CoA → CoA + H+ + N-Acetyl-D-glucosamine1-phosphate  (cytosol)
   Genes: lre:Lreu_0220

10. Udp-N-Acetylglucosamine Diphosphorylase, EC 2.7.7.23
   N-Acetyl-D-glucosamine1-phosphate + UTP ⇌ PPi + UDP-N-acetylglucosamine  (cytosol)
   Genes: lre:Lreu_0220

11. Phosphoenolpyruvate:Udp-N-Acetyl-D-Glucosamine 1-Carboxyvinyl-Transferase, EC 2.5.1.7
   UDP-N-acetylglucosamine + Phosphoenolpyruvate → UDP-N-acetylglucosamine enolpyruvate + Phosphate  (cytosol)
   Genes: lre:Lreu_0232 or lre:Lreu_0470

12. UDP-N-acetyl-D-glucosamine 2-epimerase, EC 5.1.3.14
   UDP-N-acetylglucosamine ⇌ UDP-N-acetyl-D-mannosamine  (cytosol)
   Genes: lre:Lreu_0312 or lre:Lreu_1389

Genes: lre:Lreu_0403, lre:Lreu_0232, lre:Lreu_0470, calt:Cal6303_5414, rmr:Rmar_0925, rbar:AWN76_000305, gdj:Gdia_1396, lre:Lreu_1026, lre:Lreu_0312, lre:Lreu_1389, lre:Lreu_0220, eha:Ethha_2523, plp:Ple7327_1752, lre:Lreu_0409